One subsystem of Evidenced-Zma-Model_SEED_model (cropsinsilico/tissue-specific-FBA-models), a genome-scale metabolic model of Zea mays: 4 reactions and 35 genes.
The model file names no subsystems; reactions are grouped by the subsystem or pathway that their identifiers have in BiGG, VMH, KEGG or MetaCyc, so a group may be only a fragment of its pathway.

1. Superoxide:superoxide oxidoreductase, EC 1.15.1.1
   2 O2- + 2 H+ <-> O2 + H2O2  (cytosol_0)
   Genes: GRMZM2G173628_T02.CDS or GRMZM2G169890_T04.CDS or GRMZM2G058522_T02.CDS or GRMZM2G058522_T03.CDS or GRMZM2G005526_T03.CDS or GRMZM2G173628_T03.CDS or GRMZM2G169890_T03.CDS or GRMZM5G891739_T01.CDS or GRMZM2G058522_T05.CDS or GRMZM2G005526_T02.CDS or GRMZM2G058522_T07.CDS or GRMZM2G058522_T04.CDS or GRMZM2G058522_T06.CDS or GRMZM2G025992_T04.CDS or GRMZM2G025992_T03.CDS or GRMZM2G124455_T02.CDS or GRMZM2G059991_T01.CDS or GRMZM5G864424_T01.CDS or GRMZM2G025992_T05.CDS or GRMZM2G106928_T01.CDS or GRMZM2G025992_T02.CDS or GRMZM2G058522_T09.CDS or GRMZM2G081585_T02.CDS or GRMZM2G169890_T02.CDS or GRMZM2G005526_T01.CDS or GRMZM2G124455_T01.CDS or GRMZM2G025992_T06.CDS or GRMZM2G081585_T01.CDS or GRMZM2G173628_T01.CDS or GRMZM2G058522_T08.CDS or GRMZM2G169890_T01.CDS or GRMZM2G106928_T02.CDS or GRMZM2G025992_T01.CDS or GRMZM2G073371_T01.CDS or GRMZM2G058522_T01.CDS

2. Cu,Zn-SOD, EC 1.15.1.1
   2 O2- + 2 H+ -> O2 + H2O2  (plastid_0)
   Genes: GRMZM2G173628_T02.CDS or GRMZM2G173628_T01.CDS or GRMZM2G081585_T01.CDS or GRMZM5G864424_T01.CDS or GRMZM2G106928_T02.CDS or GRMZM2G005526_T02.CDS or GRMZM2G106928_T01.CDS or GRMZM2G081585_T02.CDS or GRMZM2G073371_T01.CDS or GRMZM2G005526_T03.CDS or GRMZM2G173628_T03.CDS or GRMZM2G005526_T01.CDS

3. Cu,Zn-SOD, EC 1.15.1.1
   2 O2- + 2 H+ -> O2 + H2O2  (mitochondria_0)
   Genes: GRMZM2G124455_T01.CDS or GRMZM2G124455_T02.CDS or GRMZM2G059991_T01.CDS

4. Cu,Zn-SOD, EC 1.15.1.1
   2 O2- + 2 H+ -> O2 + H2O2  (peroxisome_0)
   Genes: GRMZM5G891739_T01.CDS

Subsystem: superoxide radicals degradation